Oxidative Phosphorylation in an organism or community that the file does not name
Subsystem of ModelinRefCondition_pram_c (bgoli/cbmpy-dev), a genome-scale metabolic model of an organism or community that the file does not name. It holds 16 reactions.
The model file names no subsystems; reactions are grouped by the subsystem or pathway that their identifiers have in BiGG, VMH, KEGG or MetaCyc, so a group may be only a fragment of its pathway.

1. ATP synthase (four protons for one ATP) (periplasm) (ATPS4rpp), EC 3.6.3.14
   3 ADP [cytosol] + 3 Phosphate [cytosol] + 14 H+ [periplasm] → 3 ATP [cytosol] + 11 H+ [cytosol] + 3 H2O [cytosol]

2. NAD(P)H dehydrogenase (plastoquinone-8 & 3 protons) (tilacoide) (NDH1_1u)
   4 H+ [cytosol] + NADPH [cytosol] + Plastoquinone [thylakoid lumen] → NADP+ [cytosol] + 3 H+ [thylakoid lumen] + Plastoquinol [thylakoid lumen]

3. NAD transhydrogenase (NADTRHD), EC 1.6.1.1, 1.6.1.2, 1.6.1.3
   NAD+ + NADPH → NADH + NADP+  (cytosol)

4. thioredoxin reductase (NADPH) (TRDR), EC 1.6.4.5, 1.8.1.9
   H+ + NADPH + Oxidized thioredoxin → NADP+ + Reduced thioredoxin  (cytosol)

5. NAD(P)H dehydrogenase (plastoquinone-8 & 3 protons) (tilacoide) (NDH1_2u)
   4 H+ [cytosol] + NADH [cytosol] + Plastoquinone [thylakoid lumen] → NAD+ [cytosol] + 3 H+ [thylakoid lumen] + Plastoquinol [thylakoid lumen]

6. Succinate dehyrdogenase (SUCD4)
   Ubiquinone-8 [cytosol] + FADH2 [extracellular space] ⇌ Ubiquinol-8 [cytosol] + FAD [cytosol]

7. ATP synthetase(u) (ATPSu)
   3 ADP [cytosol] + 3 Phosphate [cytosol] + 14 H+ [thylakoid lumen] → 3 ATP [cytosol] + 11 H+ [cytosol] + 3 H2O [cytosol]

8. NADH dehydrogenase 2 (plastoquinone-8) (tilacoide) (NDH2_syn)
   H+ [cytosol] + NADH [cytosol] + Plastoquinone [thylakoid lumen] → NAD+ [cytosol] + Plastoquinol [thylakoid lumen]

9. NADH dehydrogenase (ubiquinone-8 ) (NADH5)
   H+ + NADH + Ubiquinone-8 → NAD+ + Ubiquinol-8  (cytosol)

10. NAD(P)H dehydrogenase (plastoquinone-8 & 3 protons) (periplasm) (NDH1_1p)
   4 H+ [cytosol] + NADPH [cytosol] + Plastoquinone [periplasm] → NADP+ [cytosol] + 3 H+ [periplasm] + Plastoquinol [periplasm]

11. cytochrome b6/f complex periplasm (CBFC2pp)
   2 H+ [cytosol] + Plastoquinol [periplasm] + 2 Ferricytochrome c6 [periplasm] → 4 H+ [periplasm] + Plastoquinone [periplasm] + 2 Ferrocytochrome c6 [periplasm]

12. cytochrome c oxidase, synechocystis (2 protons) (CYO1bpp_syn)
   4 H+ [cytosol] + 2 Ferrocytochrome c6 [periplasm] + 0.5 O2 [periplasm] → 2 H+ [periplasm] + 2 Ferricytochrome c6 [periplasm] + H2O [periplasm]

13. NAD(P)H dehydrogenase (plastoquinone-8 & 3 protons) (periplasm) (NDH1_2p)
   4 H+ [cytosol] + NADH [cytosol] + Plastoquinone [periplasm] → NAD+ [cytosol] + 3 H+ [periplasm] + Plastoquinol [periplasm]

14. cytochrome oxidase bd (plastocianine-8_ 2 protons) (periplasm) (CYTBDpp)
   Plastoquinol + 0.5 O2 → Plastoquinone + H2O  (periplasm)

15. cytochrome b6/f complex periplasm (CBFCpp)
   2 H+ [cytosol] + 2 Plastocyanin(Cu2+) [periplasm] + Plastoquinol [periplasm] → 4 H+ [periplasm] + 2 Plastocyanin(Cu+) [periplasm] + Plastoquinone [periplasm]

16. cytochrome c oxidase, synechocystis (2 protons periplasm) (CYO1b2pp_syn)
   4 H+ [cytosol] + 2 Plastocyanin(Cu+) [periplasm] + 0.5 O2 [periplasm] → 2 H+ [periplasm] + 2 Plastocyanin(Cu2+) [periplasm] + H2O [periplasm]